Membrane Lipid Metabolism in an organism or community that the file does not name
Subsystem of SRR9274971.asm1 (Gibbons-Lab/2021_microbiome_course_data), a genome-scale metabolic model of an organism or community that the file does not name. It holds 57 reactions and 32 genes.
The model file names no subsystems; reactions are grouped by the subsystem or pathway that their identifiers have in BiGG, VMH, KEGG or MetaCyc, so a group may be only a fragment of its pathway.

reaction | equation | compartment | EC | gene rule | PMID
Acyl-CoA dehydrogenase (octadecanoyl-CoA) | FAD + Stearoyl-CoA (n-C18:0CoA) ⇌ FADH2 + Trans-Octadec-2-enoyl-CoA | cytosol | - | k141_1007_13 or k141_526_5 | -
3-cis-2-trans-enoyl-CoA isomerase | Octadecenoyl-CoA (n-C18:1CoA) ⇌ Trans-Octadec-2-enoyl-CoA | cytosol | 5.3.3.8 | k141_526_8 or k141_766_2 or k141_830_7 or k141_885_5 | -
3-hydroxyacyl-CoA dehydratase (3-hydroxyoctadecanoyl-CoA) | (S)-3-Hydroxyoctadecanoyl-CoA ⇌ H2O + Trans-Octadec-2-enoyl-CoA | cytosol | 4.2.1.134, 4.2.1.17 | k141_268_4 or k141_526_8 or k141_766_2 or k141_830_7 or k141_885_5 | -
3-cis-2-trans-enoyl-CoA isomerase | Tetradecenoyl-CoA (n-C14:1CoA) ⇌ Trans-Tetradec-2-enoyl-CoA | cytosol | 5.3.3.8 | k141_526_8 or k141_766_2 or k141_830_7 or k141_885_5 | -
Acyl-CoA dehydrogenase (tetradecanoyl-CoA) | FAD + Tetradecanoyl-CoA (n-C14:0CoA) ⇌ FADH2 + Trans-Tetradec-2-enoyl-CoA | cytosol | 1.3.3.6, 1.3.8.7, 1.3.8.8, 1.3.8.9, 1.3.99.-, 1.3.99.3 | k141_1007_13 or k141_526_5 | -
3-hydroxyacyl-CoA dehydratase (3-hydroxytetradecanoyl-CoA) | (S)-3-Hydroxytetradecanoyl-CoA ⇌ H2O + Trans-Tetradec-2-enoyl-CoA | cytosol | 4.2.1.17, 4.2.1.74 | k141_1065_2 or k141_268_4 or k141_526_8 or k141_766_2 or k141_830_7 or k141_885_5 | -
3-cis-2-trans-enoyl-CoA isomerase | Hexadecenoyl-CoA (n-C16:1CoA) ⇌ Trans-Hexadec-2-enoyl-CoA | cytosol | 5.3.3.8 | k141_526_8 or k141_766_2 or k141_830_7 or k141_885_5 | -
Acyl-CoA dehydrogenase (hexadecanoyl-CoA) | FAD + Palmitoyl-CoA (n-C16:0CoA) ⇌ FADH2 + Trans-Hexadec-2-enoyl-CoA | cytosol | 1.3.3.6, 1.3.8.7, 1.3.8.8, 1.3.8.9, 1.3.99.-, 1.3.99.3 | k141_1007_13 or k141_526_5 | -
3-hydroxyacyl-CoA dehydratase (3-hydroxyhexadecanoyl-CoA) | (S)-3-Hydroxyhexadecanoyl-CoA ⇌ H2O + Trans-Hexadec-2-enoyl-CoA | cytosol | 4.2.1.17, 4.2.1.74 | k141_1065_2 or k141_268_4 or k141_526_8 or k141_766_2 or k141_830_7 or k141_885_5 | -
3-ketoacyl-CoA thiolase | 3-Oxododecanoyl-CoA + CoA → Acetyl-CoA + Decanoyl-CoA (n-C10:0CoA) | cytosol | - | k141_1065_1 or k141_334_1 or k141_885_6 | -
Acetyl-CoA C-acetyltransferase | 2 Acetyl-CoA ⇌ Acetoacetyl-CoA + CoA | cytosol | 2.3.1.9 | k141_1065_1 or k141_126_1 or k141_334_1 or k141_478_1 or k141_739_3 or k141_885_6 or k141_999_28 | -
3-hydroxyacyl-CoA dehydrogenase (acetoacetyl-CoA) | Acetoacetyl-CoA + H+ + NADH ⇌ (S)-3-Hydroxybutanoyl-CoA + NAD+ | cytosol | 1.1.1.35 | k141_1035_2 or k141_268_4 or k141_885_5 | -
3-hydroxyacyl-CoA dehydratase (3-hydroxybutanoyl-CoA) | (S)-3-Hydroxybutanoyl-CoA ⇌ Crotonoyl-CoA + H2O | cytosol | 4.2.1.150, 4.2.1.17, 4.2.1.55 | k141_268_4 or k141_526_8 or k141_766_2 or k141_830_7 or k141_885_5 | -
Acyl-CoA dehydrogenase (butanoyl-CoA) | Crotonoyl-CoA + FADH2 → Butanoyl-CoA + FAD | cytosol | - | k141_563_2 or k141_923_2 | -
Acetyl-CoA C-acyltransferase (butanoyl-CoA) (r) | Acetyl-CoA + Butanoyl-CoA ⇌ 3-Oxohexanoyl-CoA + CoA | cytosol | 2.3.1.16, 2.3.1.9 | k141_1065_1 or k141_334_1 or k141_478_1 or k141_739_3 or k141_885_6 or k141_999_28 | -
3-ketoacyl-CoA thiolase | 3-Oxohexanoyl-CoA + CoA → Acetyl-CoA + Butanoyl-CoA | cytosol | - | k141_1065_1 or k141_334_1 or k141_885_6 | -
Acetyl-CoA C-acyltransferase (hexanoyl-CoA) (r) | Acetyl-CoA + Hexanoyl-CoA (n-C6:0CoA) ⇌ 3-Oxooctanoyl-CoA + CoA | cytosol | 2.3.1.9 | k141_1065_1 or k141_334_1 or k141_478_1 or k141_739_3 or k141_885_6 or k141_999_28 | -
3-ketoacyl-CoA thiolase | 3-Oxooctanoyl-CoA + CoA → Acetyl-CoA + Hexanoyl-CoA (n-C6:0CoA) | cytosol | - | k141_1065_1 or k141_334_1 or k141_885_6 | -
Acetyl-CoA C-acyltransferase (octanoyl-CoA) (r) | Acetyl-CoA + Octanoyl-CoA (n-C8:0CoA) ⇌ 3-Oxodecanoyl-CoA + CoA | cytosol | 2.3.1.16, 2.3.1.9 | k141_1065_1 or k141_334_1 or k141_478_1 or k141_739_3 or k141_885_6 or k141_999_28 | -
3-ketoacyl-CoA thiolase | 3-Oxodecanoyl-CoA + CoA → Acetyl-CoA + Octanoyl-CoA (n-C8:0CoA) | cytosol | - | k141_1065_1 or k141_334_1 or k141_885_6 | -
Acetyl-CoA C-acyltransferase (decanoyl-CoA) (r) | Acetyl-CoA + Decanoyl-CoA (n-C10:0CoA) ⇌ 3-Oxododecanoyl-CoA + CoA | cytosol | 2.3.1.9 | k141_1065_1 or k141_334_1 or k141_478_1 or k141_739_3 or k141_885_6 or k141_999_28 | -
3-hydroxyacyl-CoA dehydrogenase (3-oxododecanoyl-CoA) | 3-Oxododecanoyl-CoA + H+ + NADH ⇌ (S)-3-Hydroxydodecanoyl-CoA + NAD+ | cytosol | 1.1.1.211, 1.1.1.35 | k141_268_4 or k141_885_5 | -
3-hydroxyacyl-CoA dehydratase (3-hydroxydodecanoyl-CoA) | (S)-3-Hydroxydodecanoyl-CoA ⇌ Trans-Dodec-2-enoyl-CoA + H2O | cytosol | 4.2.1.17, 4.2.1.74 | k141_268_4 or k141_526_8 or k141_766_2 or k141_830_7 or k141_885_5 | -
Acyl-CoA dehydrogenase (dodecanoyl-CoA) | Dodecanoyl-CoA (n-C12:0CoA) + FAD ⇌ Trans-Dodec-2-enoyl-CoA + FADH2 | cytosol | 1.3.3.6, 1.3.8.7, 1.3.8.8, 1.3.99.-, 1.3.99.3 | k141_1007_13 or k141_526_5 | -
3-hydroxyacyl-CoA dehydrogenase (3-oxododecanoyl-CoA) | (S)-3-Hydroxydodecanoyl-CoA + NAD+ → 3-Oxododecanoyl-CoA + H+ + NADH | cytosol | 1.1.1.211, 1.1.1.35 | k141_268_4 or k141_885_5 | -
Acetyl-CoA C-acyltransferase (dodecanoyl-CoA) (r) | Acetyl-CoA + Dodecanoyl-CoA (n-C12:0CoA) ⇌ 3-Oxotetradecanoyl-CoA + CoA | cytosol | 2.3.1.16, 2.3.1.9 | k141_1065_1 or k141_334_1 or k141_478_1 or k141_739_3 or k141_885_6 or k141_999_28 | -
3-ketoacyl-CoA thiolase | 3-Oxotetradecanoyl-CoA + CoA → Acetyl-CoA + Dodecanoyl-CoA (n-C12:0CoA) | cytosol | - | k141_1065_1 or k141_334_1 or k141_885_6 | -
Acetyl-CoA C-acyltransferase (tetradecanoyl-CoA) (r) | Acetyl-CoA + Tetradecanoyl-CoA (n-C14:0CoA) ⇌ 3-Oxohexadecanoyl-CoA + CoA | cytosol | 2.3.1.155, 2.3.1.16, 2.3.1.9 | k141_1065_1 or k141_334_1 or k141_478_1 or k141_739_3 or k141_885_6 or k141_999_28 | -
3-ketoacyl-CoA thiolase | 3-Oxohexadecanoyl-CoA + CoA → Acetyl-CoA + Tetradecanoyl-CoA (n-C14:0CoA) | cytosol | - | k141_1065_1 or k141_334_1 or k141_885_6 | -
Acetyl-CoA acyltransferase (hexadecanoyl-CoA), (r) | 3-Oxooctadecanoyl-CoA + CoA ⇌ Acetyl-CoA + Palmitoyl-CoA (n-C16:0CoA) | cytosol | - | k141_1065_1 or k141_334_1 or k141_478_1 or k141_739_3 or k141_885_6 or k141_999_28 | -
Acetyl-CoA carboxylase | Acetyl-CoA + ATP + Bicarbonate → ADP + H+ + Malonyl CoA + Phosphate | cytosol | 6.4.1.2 | k141_304_277 or k141_463_19 or (k141_205_1 and k141_304_347) or (k141_205_1 and k141_463_19) or (k141_304_276 and k141_304_346) or (k141_304_347 and k141_463_19) or (k141_304_347 and k141_463_20) or (k141_304_347 and k141_473_9) or (k141_463_19 and k141_463_20) or (k141_463_19 and k141_473_9) or (k141_205_1 and k141_463_19 and k141_473_9) or (k141_205_1 and k141_463_19 and k141_463_20 and k141_473_9) | -
Malonyl-CoA-ACP transacylase | Acyl carrier protein + Malonyl CoA ⇌ CoA + Malonyl-[acyl-carrier protein] | cytosol | 2.3.1.-, 2.3.1.0, 2.3.1.39, 2.3.1.85, 2.3.1.86 | k141_542_6 or k141_891_1 or (k141_304_278 and k141_304_345) or (k141_542_4 and k141_542_6) | -
Acetyl-CoA:oxalate CoA-transferase | Acetyl-CoA + Oxalate ⇌ Acetate + Oxalyl-CoA | cytosol | - | k141_1079_2 | -
Acetyl-CoA C-acyltransferase (3-oxovaleryl-CoA) | Acetyl-CoA + Propanoyl-CoA ⇌ 3-Ocopentanoyl-CoA + CoA | cytosol | - | k141_334_1 or k141_478_1 or k141_739_3 or k141_885_6 or k141_999_28 | -
3-hydroxyacyl-CoA dehydrogenase (3-hydroxyacyl-CoA dehydrogenase (3-oxovaleryl-CoA)) | 3-Ocopentanoyl-CoA + H+ + NADH ⇌ 3-Hydroxypentoyl-CoA + NAD+ | cytosol | - | k141_885_5 | -
3-hydroxyacyl-CoA dehydratase (3-hydroxypentanoyl-CoA) | 3-Hydroxypentoyl-CoA ⇌ H2O + Pent-2-enoyl-CoA | cytosol | - | k141_526_8 or k141_766_2 or k141_830_7 or k141_885_5 | -
3-hydroxyacyl-CoA dehydrogenase (3-oxohexadecanoyl-CoA) | 3-Oxohexadecanoyl-CoA + H+ + NADH ⇌ (S)-3-Hydroxyhexadecanoyl-CoA + NAD+ | cytosol | 1.1.1.211, 1.1.1.35 | k141_268_4 or k141_885_5 | -
3-hydroxyacyl-CoA dehydrogenase (3-oxohexadecanoyl-CoA) | (S)-3-Hydroxyhexadecanoyl-CoA + NAD+ → 3-Oxohexadecanoyl-CoA + H+ + NADH | cytosol | 1.1.1.211, 1.1.1.35 | k141_268_4 or k141_885_5 | -
3-hydroxyacyl-CoA dehydrogenase (3-oxotetradecanoyl-CoA) | 3-Oxotetradecanoyl-CoA + H+ + NADH ⇌ (S)-3-Hydroxytetradecanoyl-CoA + NAD+ | cytosol | 1.1.1.211, 1.1.1.35 | k141_268_4 or k141_885_5 | -
3-hydroxyacyl-CoA dehydrogenase (3-oxotetradecanoyl-CoA) | (S)-3-Hydroxytetradecanoyl-CoA + NAD+ → 3-Oxotetradecanoyl-CoA + H+ + NADH | cytosol | 1.1.1.211, 1.1.1.35 | k141_268_4 or k141_885_5 | -
Acyl-CoA dehydrogenase (octanoyl-CoA) | FAD + Octanoyl-CoA (n-C8:0CoA) ⇌ FADH2 + Trans-Oct-2-enoyl-CoA | cytosol | 1.3.3.6, 1.3.8.7, 1.3.8.8, 1.3.99.-, 1.3.99.3 | k141_1007_13 or k141_526_5 | -
3-hydroxyacyl-CoA dehydratase (3-hydroxyoctanoyl-CoA) | (S)-3-Hydroxyoctanoyl-CoA ⇌ H2O + Trans-Oct-2-enoyl-CoA | cytosol | 4.2.1.17, 4.2.1.74 | k141_1065_2 or k141_268_4 or k141_526_8 or k141_766_2 or k141_830_7 or k141_885_5 | -
3-hydroxyacyl-CoA dehydrogenase (3-oxodecanoyl-CoA) | 3-Oxodecanoyl-CoA + H+ + NADH ⇌ (S)-3-Hydroxydecanoyl-CoA + NAD+ | cytosol | 1.1.1.211, 1.1.1.35 | k141_268_4 or k141_885_5 | -
3-hydroxyacyl-CoA dehydratase (3-hydroxydecanoyl-CoA) | (S)-3-Hydroxydecanoyl-CoA ⇌ Trans-Dec-2-enoyl-CoA + H2O | cytosol | 4.2.1.17, 4.2.1.74 | k141_1065_2 or k141_268_4 or k141_526_8 or k141_766_2 or k141_830_7 or k141_885_5 | -
Acyl-CoA dehydrogenase (decanoyl-CoA) | Decanoyl-CoA (n-C10:0CoA) + FAD ⇌ Trans-Dec-2-enoyl-CoA + FADH2 | cytosol | 1.3.99.3 | k141_1007_13 or k141_526_5 | -
3-hydroxyacyl-CoA dehydrogenase (3-oxodecanoyl-CoA) | (S)-3-Hydroxydecanoyl-CoA + NAD+ → 3-Oxodecanoyl-CoA + H+ + NADH | cytosol | 1.1.1.211, 1.1.1.35 | k141_268_4 or k141_885_5 | -
Acyl-CoA dehydrogenase (hexanoyl-CoA) | FAD + Hexanoyl-CoA (n-C6:0CoA) ⇌ FADH2 + Trans-Hex-2-enoyl-CoA | cytosol | 1.3.99.3 | k141_1007_13 or k141_526_5 | -
3-hydroxyacyl-CoA dehydratase (3-hydroxyhexanoyl-CoA) | (S)-3-Hydroxyhexanoyl-CoA ⇌ H2O + Trans-Hex-2-enoyl-CoA | cytosol | 4.2.1.17, 4.2.1.74 | k141_1065_2 or k141_268_4 or k141_526_8 or k141_766_2 or k141_830_7 or k141_885_5 | -
3-hydroxyacyl-CoA dehydrogenase (3-oxooctanoyl-CoA) | 3-Oxooctanoyl-CoA + H+ + NADH ⇌ (S)-3-Hydroxyoctanoyl-CoA + NAD+ | cytosol | 1.1.1.211, 1.1.1.35 | k141_268_4 or k141_885_5 | -
3-hydroxyacyl-CoA dehydrogenase (3-oxooctanoyl-CoA) | (S)-3-Hydroxyoctanoyl-CoA + NAD+ → 3-Oxooctanoyl-CoA + H+ + NADH | cytosol | 1.1.1.211, 1.1.1.35 | k141_268_4 or k141_885_5 | -
Acyl-CoA dehydrogenase (butanoyl-CoA) | Butanoyl-CoA + FAD → Crotonoyl-CoA + FADH2 | cytosol | 1.3.3.6, 1.3.8.1, 1.3.8.7, 1.3.99.-, 1.3.99.3 | k141_1007_13 or k141_526_5 | -
3-hydroxyacyl-CoA dehydrogenase (3-oxohexanoyl-CoA) | 3-Oxohexanoyl-CoA + H+ + NADH ⇌ (S)-3-Hydroxyhexanoyl-CoA + NAD+ | cytosol | 1.1.1.211, 1.1.1.35 | k141_268_4 or k141_885_5 | -
3-hydroxyacyl-CoA dehydrogenase (3-oxohexanoyl-CoA) | (S)-3-Hydroxyhexanoyl-CoA + NAD+ → 3-Oxohexanoyl-CoA + H+ + NADH | cytosol | 1.1.1.211, 1.1.1.35 | k141_268_4 or k141_885_5 | -
3-hydroxyacyl-CoA dehydrogenase (acetoacetyl-CoA) | (S)-3-Hydroxybutanoyl-CoA + NAD+ → Acetoacetyl-CoA + H+ + NADH | cytosol | 1.1.1.35 | k141_268_4 or k141_885_5 | -
3-ketoacyl-CoA thiolase | Acetoacetyl-CoA + CoA → 2 Acetyl-CoA | cytosol | 2.3.1.9 | k141_1065_1 or k141_334_1 or k141_885_6 | -
3-hydroxyacyl-CoA dehydrogenase (3-oxooctadecanoyl-CoA), peroxisomal | 3-Oxooctadecanoyl-CoA + H+ + NADH ⇌ (S)-3-Hydroxyoctadecanoyl-CoA + NAD+ | cytosol | 1.1.1.35 | k141_268_4 or k141_885_5 | -
3-hydroxyacyl-CoA dehydrogenase (3-oxooctadecanoyl-CoA) | (S)-3-Hydroxyoctadecanoyl-CoA + NAD+ → 3-Oxooctadecanoyl-CoA + H+ + NADH | cytosol | 1.1.1.35 | k141_268_4 or k141_526_8 or k141_885_5 | -